Porphyrin and chlorophyll metabolism in Synechococcus elongatus PCC 7942 = FACHB-805
Subsystem of Model_iJB785 (dwelkie/iJB785-Matlab-2016-PNAS), a genome-scale metabolic model of Synechococcus elongatus PCC 7942 = FACHB-805. It holds 31 reactions and 29 genes.

1. Transferrin: NAD+ oxidoreductase
   NADH + 2 Fe3+ ⇌ 2 Fe2+ + H+ + NAD+  (cytosol)

2. Ferrochelatase, EC 4.99.1.1
   Fe2+ + Protoporphyrin → 2 H+ + Heme  (cytosol)
   Genes: Synpcc7942_0137

3. Heme oxygenase 1 (ferredoxin utilizing)
   3 Oxygen + 8 H+ + Heme + 6 Reduced ferredoxin → Fe2+ + 3 H2O + 6 Oxidized ferredoxin + Biliverdin + CO  (cytosol)
   Genes: Synpcc7942_1858

4. Phycocyanobilin:ferredoxin oxidoreductase
   4 H+ + Biliverdin + 4 Reduced ferredoxin → (3Z)-Phycocyanobilin + 4 Oxidized ferredoxin  (cytosol)
   Genes: Synpcc7942_1225

5. Heme O synthase, EC 2.5.1.-
   trans,trans-Farnesyl diphosphate + H2O + Heme ⇌ Diphosphate + Heme O  (cytosol)
   Genes: Synpcc7942_2600

6. Heme A synthase, EC 1.3
   H2O + 2 NAD+ + Heme O ⇌ 2 NADH + 2 H+ + Heme A  (cytosol)
   Genes: Synpcc7942_2601

7. Uroporphyrinogen decarboxylase (uroporphyrinogen III), EC 4.1.1.37
   4 H+ + Uroporphyrinogen III → 4 CO2 + Coproporphyrinogen III  (cytosol)
   Genes: Synpcc7942_1086

8. Oxygen Independent coproporphyrinogen-III oxidase, EC 1.3.98.3, 1.3.99.22
   2 S-Adenosyl-L-methionine + Coproporphyrinogen III → 2 CO2 + 2 5'-Deoxyadenosine + Protoporphyrinogen IX + 2 L-Methionine  (cytosol)
   Genes: Synpcc7942_2382 Closed in the default model.

9. Protoporphyrinogen oxidase (aerobic)
   3 Oxygen + Protoporphyrinogen IX → Protoporphyrin + 3 H2O2  (cytosol)
   Genes: Synpcc7942_0849

10. Mg-protoporphyrin IX magnesium-lyase, EC 6.6.1.1
   Magnesium + H2O + Protoporphyrin + ATP → Orthophosphate + ADP + 3 H+ + Magnesium protoporphyrin  (cytosol)
   Genes: Synpcc7942_0583 and Synpcc7942_2137 and Synpcc7942_2274

11. S-adenosyl-L-methionine magnesium-protoporphyrin-IX O-methyltransferase, EC 2.1.1.11
   Magnesium protoporphyrin + S-Adenosyl-L-methionine → S-Adenosyl-L-homocysteine + Magnesium protoporphyrin monomethyl ester  (cytosol)
   Genes: Synpcc7942_0439

12. Magnesium-protoporphyrin-IX 13-monomethyl ester,NADPH oxygen oxidoreductase (hydroxylating), EC 1.14.13.81
   Oxygen + H+ + Magnesium protoporphyrin monomethyl ester + NADPH → 13(1)-Hydroxy-magnesium-protoporphyrin IX 13-monomethyl ester + H2O + NADP+  (cytosol)
   Genes: Synpcc7942_1907

13. Magnesium-protoporphyrin-IX 13-monomethyl ester,NADPH oxygen oxidoreductase (hydroxylating), EC 1.14.13.81
   Oxygen + 13(1)-Hydroxy-magnesium-protoporphyrin IX 13-monomethyl ester + H+ + NADPH → 13(1)-Oxo-magnesium-protoporphyrin IX 13-monomethyl ester + 2 H2O + NADP+  (cytosol)
   Genes: Synpcc7942_1907

14. Magnesium-protoporphyrin-IX 13-monomethyl ester NADPH oxygen oxidoreductase (hydroxylating), EC 1.14.13.81
   Oxygen + 13(1)-Oxo-magnesium-protoporphyrin IX 13-monomethyl ester + H+ + NADPH → 2 H2O + NADP+ + Divinylprotochlorophyllide  (cytosol)
   Genes: Synpcc7942_1907

15. Divinyl protochlorophyllide a 8-vinyl-reductase, EC 1.3.1.75
   H+ + NADPH + Divinylprotochlorophyllide → Protochlorophyllide + NADP+  (cytosol)
   Genes: Synpcc7942_1359

16. Light independent protochlorophyllide oxidoreductase
   Protochlorophyllide + 2 H2O + 2 ATP + 2 Reduced ferredoxin → 2 Orthophosphate + 2 ADP + 2 Oxidized ferredoxin + Chlorophyllide  (cytosol)
   Genes: Synpcc7942_1419 and Synpcc7942_1420 and Synpcc7942_1838 Closed in the default model.

17. Chlorophyll a synthase, EC 2.5.1.62
   H+ + Phytyl diphosphate + Chlorophyllide → Chlorophyll a + Diphosphate  (cytosol)
   Genes: Synpcc7942_2084

18. Chlorophyll Mg dechelatase
   2 H+ + Chlorophyll a → Magnesium + pheophytin a  (cytosol)

19. Pheophytin pheophorbide hydrolase
   H2O + pheophytin a → H+ + pheophorbide a + Phytol  (cytosol)
   Genes: Synpcc7942_2532

20. Pheophorbide a oxygenase
   Oxygen + 2 H+ + 2 Reduced ferredoxin + pheophorbide a → 2 Oxidized ferredoxin + red chlorophyll catabolite  (cytosol)
   Genes: Synpcc7942_2164

21. Phytol kinase
   CTP + ATP + Phytol → ADP + H+ + CDP + Phytyl diphosphate  (cytosol)
   Genes: Synpcc7942_1043

22. Protochlorophyllide excitation (430nm photon)
   Protochlorophyllide [cytosol] + photon (420nm-440nm) [extracellular space] → Excited protochlorophyllide [cytosol]
   Genes: Synpcc7942_2503

23. Light dependent protochlorophyllide oxidoreductase
   H+ + NADPH + Excited protochlorophyllide → NADP+ + Chlorophyllide  (cytosol)
   Genes: Synpcc7942_2503

24. Protochlorophyllide excitation (650nm photon)
   Protochlorophyllide [cytosol] + photon (640nm-660nm) [extracellular space] → Excited protochlorophyllide [cytosol]
   Genes: Synpcc7942_2503

25. Coproporphyrinogen oxidase (O2 required), EC 1.3.3.3
   Oxygen + 2 H+ + Coproporphyrinogen III → 2 CO2 + 2 H2O + Protoporphyrinogen IX  (cytosol)
   Genes: Synpcc7942_0674

26. Glutamyl-tRNA reductase, EC 1.2.1.70
   H+ + NADPH + L-Glutamyl-tRNA(Glu) → tRNA(Glu) + (S)-4-Amino-5-oxopentanoate + NADP+  (cytosol)
   Genes: Synpcc7942_0504

27. Glutamate-1-semialdehyde aminotransferase, EC 5.4.3.8
   (S)-4-Amino-5-oxopentanoate ⇌ 5-Aminolevulinate  (cytosol)
   Genes: Synpcc7942_0645

28. Porphobilinogen synthase, EC 4.2.1.24
   2 5-Aminolevulinate → 2 H2O + H+ + Porphobilinogen  (cytosol)
   Genes: Synpcc7942_1792

29. Hydroxymethylbilane synthase, EC 2.5.1.61, 4.3.1.8
   H2O + 4 Porphobilinogen → 4 ammonium ion + Hydroxymethylbilane  (cytosol)
   Genes: Synpcc7942_0967

30. Uroporphyrinogen-III synthase, EC 4.2.1.75
   Hydroxymethylbilane → H2O + Uroporphyrinogen III  (cytosol)
   Genes: Synpcc7942_0272

31. Glutamyl-tRNA synthetase, EC 6.1.1, 6.1.1.17, 6.1.1.24
   tRNA(Glu) + L-Glutamate + ATP → AMP + Diphosphate + L-Glutamyl-tRNA(Glu)  (cytosol)
   Genes: Synpcc7942_2393

Genes: Synpcc7942_1225, Synpcc7942_1086, Synpcc7942_2503, Synpcc7942_2601, Synpcc7942_1858, Synpcc7942_0504, Synpcc7942_1792, Synpcc7942_0849, Synpcc7942_1419, Synpcc7942_1420, Synpcc7942_1838, Synpcc7942_2382, Synpcc7942_2393, Synpcc7942_1907, Synpcc7942_1359, Synpcc7942_2600, Synpcc7942_0439, Synpcc7942_0967, Synpcc7942_0137, Synpcc7942_0272, Synpcc7942_0645, Synpcc7942_2084, Synpcc7942_0583, Synpcc7942_2137, Synpcc7942_2274, Synpcc7942_0674, Synpcc7942_2532, Synpcc7942_2164, Synpcc7942_1043